# Biosynthesis of nucleotide sugars - Arachis hypogaea (peanut)
KEGG pathway ahf01250
Organism: Arachis hypogaea (peanut) (Eukaryotes > Plants > Eudicots > Pea family)
Projected from a reference pathway through KEGG orthologs, so not all of it need apply to this organism.
Class: Pathway map

## UDP-GlcNAc biosynthesis, eukaryotes, Fru-6P => UDP-GlcNAc (module M00892, complete in this genome)
1. D-Fructose 6-phosphate => D-Glucosamine 6-phosphate. L-Glutamine + D-Fructose 6-phosphate <=> L-Glutamate + D-Glucosamine 6-phosphate (R00768, EC 2.6.1.16). Catalysed by glutamine---fructose-6-phosphate transaminase (isomerizing): 112744270, 112797578.
2. D-Glucosamine 6-phosphate => N-Acetyl-D-glucosamine 6-phosphate. Acetyl-CoA + D-Glucosamine 6-phosphate <=> CoA + N-Acetyl-D-glucosamine 6-phosphate (R02058, EC 2.3.1.4). Catalysed by glucosamine-phosphate N-acetyltransferase: 112696704, 112754524.
3. N-Acetyl-D-glucosamine 6-phosphate <=> N-Acetyl-alpha-D-glucosamine 1-phosphate (R08193, EC 5.4.2.3). Catalysed by phosphoacetylglucosamine mutase: 112747926, 112800405.
4. N-Acetyl-alpha-D-glucosamine 1-phosphate => UDP-N-acetyl-alpha-D-glucosamine. UTP + N-Acetyl-alpha-D-glucosamine 1-phosphate <=> Diphosphate + UDP-N-acetyl-alpha-D-glucosamine (R00416, EC 2.7.7.23). Catalysed by UDP-N-acetylglucosamine/UDP-N-acetylgalactosamine diphosphorylase: 112734626, 112792408.

## UDP-Glc biosynthesis, Glc => UDP-Glc (module M00549, complete in this genome)
1. alpha-D-Glucose => alpha-D-Glucose 6-phosphate. ATP + alpha-D-Glucose <=> ADP + alpha-D-Glucose 6-phosphate (R01786, EC 2.7.1.1). Catalysed by hexokinase: 112696377, 112709966, 112723832, 112737171, 112738030, 112749742, 112751279, 112757127, 112758198, 112777410, 112789248, 112790180, 112801399, 112802073.
2. alpha-D-Glucose 6-phosphate => D-Glucose 1-phosphate. D-Glucose 1-phosphate <=> alpha-D-Glucose 6-phosphate (R00959, EC 5.4.2.2). Catalysed by phosphoglucomutase: 112711701, 112711703, 112750634, 112779774, 112802608.
3. D-Glucose 1-phosphate => UDP-glucose. UTP + D-Glucose 1-phosphate <=> Diphosphate + UDP-glucose (R00289, EC 2.7.7.64, 2.7.7.9). Catalysed by UTP--glucose-1-phosphate uridylyltransferase: 112727156, 112733777, 112791686; UDP-sugar pyrophosphorylase: 112706017, 112764737, 114927234.

## UDP-Xyl/L-Ara biosynthesis, UDP-Glc => UDP-Xyl => UDP-L-Ala (module M00997, complete in this genome)
1. UDP-glucose => UDP-glucuronate. UDP-glucose + H2O + 2 NAD+ <=> UDP-glucuronate + 2 NADH + 2 H+ (R00286, EC 1.1.1.22). Catalysed by UDPglucose 6-dehydrogenase: 112709782, 112716472, 112722570, 112734145, 112744548, 112750255, 112782724, 112791983, 112797843, 112801640.
2. UDP-glucuronate => UDP-D-xylose. UDP-glucuronate <=> UDP-D-xylose + CO2 (R01384, EC 4.1.1.35). Catalysed by UDP-glucuronate decarboxylase: 112696446, 112706713, 112727283, 112728548, 112736615, 112736616, 112741735, 112742309, 112756233, 112758957, 112769258, 112787373, 112787409, 112794711; UDP-apiose/xylose synthase: 112706856, 112736368, 112736414, 112769376, 112784464, 112785031.
3. UDP-D-xylose <=> UDP-L-arabinose. UDP-L-arabinose <=> UDP-D-xylose (R01473, EC 5.1.3.5). Catalysed by UDP-arabinose 4-epimerase: 112734318, 112741537, 112757107, 112792138, 112796243.

## UDP-L-Rha biosynthesis, UDP-Glc => UDP-L-Rha (module M01021, complete in this genome)
1. UDP-glucose => UDP-4-dehydro-6-deoxy-D-glucose. UDP-glucose <=> UDP-4-dehydro-6-deoxy-D-glucose + H2O (R00293, EC 4.2.1.76). Catalysed by UDP-glucose 4,6-dehydratase: 112702028, 112703524, 112754132, 112754160, 112765664, 112771229, 112790095.
2. UDP-4-dehydro-6-deoxy-D-glucose <=> UDP-4-keto-rhamnose (R08704, EC 1.1.1.-, 5.1.3.-). Catalysed by 3,5-epimerase/4-reductase: 112722171, 112749548, 112800841, 112803997.
3. UDP-4-keto-rhamnose => UDP-L-rhamnose. UDP-4-keto-rhamnose + NADPH + H+ <=> UDP-L-rhamnose + NADP+ (R08705, EC 1.1.1.-). Catalysed by 3,5-epimerase/4-reductase: 112722171, 112749548, 112800841, 112803997.

## UDP-GlcA biosynthesis, myo-inositol => GlcA => UDP-GlcA (module M00994, complete in this genome)
1. myo-Inositol => D-Glucuronate. myo-Inositol + Oxygen <=> D-Glucuronate + H2O (R01184, EC 1.13.99.1). Catalysed by inositol oxygenase: 112701562, 112704118, 112709988, 112711190, 112711194, 112732338, 112732601, 112738032, 112751307, 112751309, 112763142, 112765725, 112776910, 112778657, 112778658, 112778660, 112779482, 112790684, 112802046, 112802047.
2. D-Glucuronate => D-Glucuronate 1-phosphate. ATP + D-Glucuronate <=> ADP + D-Glucuronate 1-phosphate (R01476, EC 2.7.1.43). Catalysed by glucuronokinase: 112723889, 112751435, 112801916.
3. D-Glucuronate 1-phosphate => UDP-glucuronate. UTP + D-Glucuronate 1-phosphate <=> Diphosphate + UDP-glucuronate (R01381, EC 2.7.7.64). Catalysed by UDP-sugar pyrophosphorylase: 112706017, 112764737, 114927234.

## GDP-Man biosynthesis, Man => GDP-Man (module M01015, complete in this genome)
1. D-Mannose => D-Mannose 6-phosphate. ATP + D-Mannose <=> ADP + D-Mannose 6-phosphate (R01326, EC 2.7.1.1). Catalysed by hexokinase: 112696377, 112709966, 112723832, 112737171, 112738030, 112749742, 112751279, 112757127, 112758198, 112777410, 112789248, 112790180, 112801399, 112802073.
2. D-Mannose 6-phosphate <=> D-Mannose 1-phosphate (R01818, EC 5.4.2.8). Catalysed by phosphomannomutase: 112737688, 112744052, 112789814, 112797409.
3. D-Mannose 1-phosphate => GDP-mannose. GTP + D-Mannose 1-phosphate <=> Diphosphate + GDP-mannose (R00885, EC 2.7.7.13). Catalysed by mannose-1-phosphate guanylyltransferase: 112702472, 112733628, 112750671, 112750713, 112762535, 112791580, 112802547, 112802578.

## UDP-L-Ara biosynthesis, L-Ala => UDP-L-Ala (module M00998, complete in this genome)
1. L-Arabinose => beta-L-Arabinose 1-phosphate. ATP + L-Arabinose <=> ADP + beta-L-Arabinose 1-phosphate (R01754, EC 2.7.1.46). Catalysed by L-arabinokinase: 112755458, 112755601.
2. beta-L-Arabinose 1-phosphate => UDP-L-arabinose. UTP + beta-L-Arabinose 1-phosphate <=> Diphosphate + UDP-L-arabinose (R03077, EC 2.7.7.64). Catalysed by UDP-sugar pyrophosphorylase: 112706017, 112764737, 114927234.

## GDP-L-Fuc biosynthesis, GDP-Man => GDP-L-Fuc (module M01016, complete in this genome)
1. GDP-mannose => GDP-4-dehydro-6-deoxy-D-mannose. GDP-mannose <=> GDP-4-dehydro-6-deoxy-D-mannose + H2O (R00888, EC 4.2.1.47). Catalysed by GDPmannose 4,6-dehydratase: 112749515, 112800797.
2. GDP-4-dehydro-6-deoxy-D-mannose => GDP-L-fucose. GDP-L-fucose + NADP+ <=> GDP-4-dehydro-6-deoxy-D-mannose + NADPH + H+ (R05692, EC 1.1.1.271). Catalysed by GDP-L-fucose synthase: 112743745, 112797115.

## GDP-L-Fuc biosynthesis, L-Fuc => GDP-L-Fuc (module M01001, complete in this genome)
1. L-Fucose => L-Fucose 1-phosphate. ATP + L-Fucose <=> ADP + L-Fucose 1-phosphate (R03161, EC 2.7.1.52). Catalysed by fucokinase / fucose-1-phosphate guanylyltransferase: 112695289, 112758493.
2. L-Fucose 1-phosphate => GDP-L-fucose. GTP + L-Fucose 1-phosphate <=> Diphosphate + GDP-L-fucose (R01951, EC 2.7.7.30). Catalysed by fucokinase / fucose-1-phosphate guanylyltransferase: 112695289, 112758493.

## CMP-KDO biosynthesis, ribulose-5P => CMP-KDO (module M00063, partly present)
1. D-Ribulose 5-phosphate => D-Arabinose 5-phosphate. D-Arabinose 5-phosphate <=> D-Ribulose 5-phosphate (R01530, EC 5.3.1.13). Catalysed by arabinose-5-phosphate isomerase: 112695197, 112758715.
2. D-Arabinose 5-phosphate => 3-Deoxy-D-manno-octulosonate 8-phosphate. 3-Deoxy-D-manno-octulosonate 8-phosphate + Orthophosphate <=> Phosphoenolpyruvate + D-Arabinose 5-phosphate + H2O (R03254, EC 2.5.1.55). Catalysed by 2-dehydro-3-deoxyphosphooctonate aldolase (KDO 8-P synthase): 112722557, 112722560, 112722563, 112722564, 112724045, 112744355, 112797651.
3. 3-Deoxy-D-manno-octulosonate 8-phosphate => 3-Deoxy-D-manno-octulosonate. Reaction R03350. No gene is listed for this step.
4. 3-Deoxy-D-manno-octulosonate => CMP-3-deoxy-D-manno-octulosonate. CTP + 3-Deoxy-D-manno-octulosonate <=> Diphosphate + CMP-3-deoxy-D-manno-octulosonate (R03351, EC 2.7.7.38). Catalysed by 3-deoxy-manno-octulosonate cytidylyltransferase (CMP-KDO synthetase): 112737970, 112769362, 112790112.

## Further reactions
* D-Fructose 6-phosphate <=> D-Mannose 6-phosphate. D-Mannose 6-phosphate <=> D-Fructose 6-phosphate (R00772, EC 5.3.1.8). Catalysed by mannose-6-phosphate isomerase: 112744962, 112798248.
* N-Acetyl-alpha-D-galactosamine 1-phosphate => UDP-N-acetyl-D-galactosamine. UTP + N-Acetyl-alpha-D-galactosamine 1-phosphate <=> Diphosphate + UDP-N-acetyl-D-galactosamine (R10183, EC 2.7.7.83). Catalysed by UDP-N-acetylglucosamine/UDP-N-acetylgalactosamine diphosphorylase: 112734626, 112792408.
* N-Acetyl-D-glucosamine => N-Acetyl-D-glucosamine 6-phosphate. ATP + N-Acetyl-D-glucosamine <=> ADP + N-Acetyl-D-glucosamine 6-phosphate (R01201, EC 2.7.1.59). Catalysed by N-acetylglucosamine kinase: 112702089, 112764912.
* alpha-D-Galactose 1-phosphate => UDP-alpha-D-galactose. UDP-glucose + alpha-D-Galactose 1-phosphate <=> D-Glucose 1-phosphate + UDP-alpha-D-galactose (R00955, EC 2.7.7.12). Catalysed by UDPglucose--hexose-1-phosphate uridylyltransferase: 112716867, 112782709.
* UDP-glucuronate <=> UDP-D-galacturonate (R01385, EC 5.1.3.6). Catalysed by UDP-glucuronate 4-epimerase: 112699270, 112721876, 112723482, 112728252, 112736244, 112737402, 112740990, 112749593, 112752793, 112755260, 112789476, 112792646, 112795687, 112800884, 112803764, 112805869.
* UDP-glucose <=> UDP-alpha-D-galactose (R00291, EC 5.1.3.2). Catalysed by UDP-glucose 4-epimerase: 112706798, 112722762, 112727578, 112732429, 112732816, 112749730, 112790783, 112790942, 112801411.
* D-Glucose 1-phosphate => ADP-glucose. ATP + D-Glucose 1-phosphate <=> Diphosphate + ADP-glucose (R00948, EC 2.7.7.27). Catalysed by glucose-1-phosphate adenylyltransferase: 112695643, 112697994, 112701761, 112703126, 112705556, 112705595, 112722959, 112736898, 112741190, 112756305, 112757945, 112764235, 112765404, 112767439, 112788996, 112795887, 140179774.
* GDP-mannose <=> GDP-L-galactose (R00889, EC 5.1.3.18). Catalysed by GDP-D-mannose 3', 5'-epimerase: 112695425, 112758272.
* GDP-mannose <=> GDP-L-gulose (R07672, EC 5.1.3.18). Catalysed by GDP-D-mannose 3', 5'-epimerase: 112695425, 112758272.
* alpha-D-Glucose 6-phosphate <=> D-Fructose 6-phosphate (R13199, EC 5.3.1.9). Catalysed by glucose-6-phosphate isomerase: 112706230, 112716334, 112764422, 112783069.
* UDP-glucose => UDP-6-sulfoquinovose. UDP-glucose + Sulfite <=> UDP-6-sulfoquinovose + H2O (R05775, EC 3.13.1.1). Catalysed by UDP-sulfoquinovose synthase: 112727358, 112743034.
* UDP-glucuronate => UDP-apiose. UDP-glucuronate <=> UDP-apiose + CO2 (R01386). Catalysed by UDP-apiose/xylose synthase: 112706856, 112736368, 112736414, 112769376, 112784464, 112785031.
* UDP-L-arabinose <=> UDP-L-arabinofuranose (R09009, EC 5.4.99.30). Catalysed by reversibly glycosylated polypeptide / UDP-arabinopyranose mutase: 112709382, 112716262, 112716542, 112722610, 112744218, 112744629, 112750391, 112783777, 112785329, 112797540, 112797929, 112801656, 140172862.
* D-Fructose => D-Fructose 6-phosphate. ATP + D-Fructose <=> ADP + D-Fructose 6-phosphate (R00760, EC 2.7.1.1, 2.7.1.4). Catalysed by hexokinase: 112696377, 112709966, 112723832, 112737171, 112738030, 112749742, 112751279, 112757127, 112758198, 112777410, 112789248, 112790180, 112801399, 112802073; fructokinase: 112702524, 112706601, 112711700, 112736786, 112743968, 112751698, 112765601, 112772207, 112775445, 112780079, 112797335, 112802768.
* D-Glucosamine => D-Glucosamine 6-phosphate. ATP + D-Glucosamine <=> ADP + D-Glucosamine 6-phosphate (R01961, EC 2.7.1.1). Catalysed by hexokinase: 112696377, 112709966, 112723832, 112737171, 112738030, 112749742, 112751279, 112757127, 112758198, 112777410, 112789248, 112790180, 112801399, 112802073.
* D-Galacturonate => 1-Phospho-alpha-D-galacturonate. ATP + D-Galacturonate <=> ADP + 1-Phospho-alpha-D-galacturonate (R01980, EC 2.7.1.44). Catalysed by galacturonokinase: 112732363, 112790703.
* N-Acetyl-D-galactosamine => N-Acetyl-alpha-D-galactosamine 1-phosphate. N-Acetyl-D-galactosamine + ATP <=> N-Acetyl-alpha-D-galactosamine 1-phosphate + ADP (R08967, EC 2.7.1.157). Catalysed by N-acetylgalactosamine kinase: 112703094, 112723190.

## Modules complete in this genome
* UDP-Glc biosynthesis, Glc => UDP-Glc (M00549)
* UDP-GlcNAc biosynthesis, eukaryotes, Fru-6P => UDP-GlcNAc (M00892)
* UDP-L-Ara biosynthesis, L-Ala => UDP-L-Ala (M00998)
* GDP-L-Fuc biosynthesis, GDP-Man => GDP-L-Fuc (M01016)
* UDP-Xyl/L-Ara biosynthesis, UDP-Glc => UDP-Xyl => UDP-L-Ala (M00997)
* UDP-GlcA/GalA biosynthesis, UDP-Glc => UDP-GlcA => UDP-GalA (M00999)
* UDP-L-Rha biosynthesis, UDP-Glc => UDP-L-Rha (M01021)
* UDP-GlcA biosynthesis, myo-inositol => GlcA => UDP-GlcA (M00994)
* UDP-GlcNAc biosynthesis, GlcNAc => UDP-GlcNAc (M01003)
* GDP-Man biosynthesis, Man => GDP-Man (M01015)
* GDP-L-Fuc biosynthesis, L-Fuc => GDP-L-Fuc (M01001)
* GDP-Man biosynthesis, Fru-6P => GDP-Man (M01000)
